Exchange/demand reaction in an organism or community that the file does not name
Subsystem of Skeletal Muscle ['T1(81398)'] (ACabbia/tissueModels-distance), a genome-scale metabolic model of an organism or community that the file does not name. It holds 130 reactions.
The model file names no subsystems; reactions are grouped by the subsystem or pathway that their identifiers have in BiGG, VMH, KEGG or MetaCyc, so a group may be only a fragment of its pathway.

Boundary reactions, extracellular space, both ways: gamma-aminobutyric acid; 4-hydroxyphenylacetate; 5-methyltetrahydrofolate(2-); L-arabinitol; acetate; acetoacetate; acetaldehyde; adenosine; 2-oxoglutarate(2-); L-alanine; AMP(2-); L-arabinose; L-argininium(1+); L-asparagine; L-aspartate(1-); (R)-3-hydroxybutyrate; biotinate; butyrate; calcium(2+); choline; cholesterol; citrate(3-); chloride; carbon dioxide; (R)-carnitine; L-cysteine; 2'-deoxyadenosine; 2'-deoxycytidine; glycochenodeoxycholate; 2-deoxy-D-ribose; 2'-deoxyuridine; ethanol; iron(2+); iron(3+); folic acid; formate; D-fructose; D-galactose; D-glucosamine; glycocholate; L-glutamine; L-glutamate(1-); glycine; glycerol; glycogen, structure 2 (glycogenin-1,6-{7[1,4-Glc], 4[1,4-Glc]}); glycogen, structure 4 (glycogenin-1,6-{2[1,4-Glc], [1,4-Glc]}); guanosine; glutathione disulfide(2-); glutathionate(1-); guanine; water; hydrogen peroxide; hyaluronic acid; 3-(4-deoxy-beta-D-gluc-4-enosyluronic acid)-N-acetyl-D-glucosamine; palmitate; L-histidine; histaminium; L-isoleucine; myo-inositol; inosine; potassium(1+); (R)-lactate; (S)-lactate; lactose; L-cystine; L-leucine; linoleate; alpha-linolenate; gamma-linolenate; L-lysinium(1+); maltose; alpha-maltotriose; D-mannose; L-methionine; sodium(1+); nicotinic acid; NADP(3-); nicotinamide; ammonium; dioxygen; stearate; oleate; ornithine; oxalate(2-); L-phenylalanine; ferroheme b; hydrogenphosphate; pantothenic acid; propionate; L-proline; pyridoxaminium(1+); pyridoxal; pyridoxine; pyruvate; D-ribose; riboflavin; L-serine; sulfate; starch, structure 1 (1,6-{7[1,4-Glc], 4[1,4-Glc]}); starch, structure 2 (1,6-{2[1,4-Glc], [1,4-Glc]}); succinate(2-); sucrose; taurine; taurocholate; (6S)-5,6,7,8-tetrahydrofolate(2-); thiamine(1+); L-threonine; thymidine; L-tryptophan; myristate; L-tyrosine; uracil; Urea; uridine; L-valine; xylitol; aldehydo-N-acetyl-D-mannosamine; formaldehyde; 1,4-butanediammonium; pyridoxal 5'-phosphate(2-); spermidine(3+); diphosphate(3-); dodecanoate; 3-methyl-2-oxovalerate; 5'-S-methyl-5'-thioadenosine; S-adenosyl-L-homocysteine; (S)-malate(2-); fumarate(2-); sn-glycerol 3-phosphate(2-); fluvastatin.